exchange in an organism or community that the file does not name
Subsystem of Model Exported from COBRA Toolbox (emilpaulitz/PCM), a genome-scale metabolic model of an organism or community that the file does not name. It holds 21 reactions.

1. C00026[c]_EX
   <-> alpha-Ketoglutarate, 2-Oxoglutarate [cytosol] + 5 constraint for import of oxaloacetate wrt carbon balance [chloroplast]

2. C00022[c]_EX
   <-> Pyruvate [cytosol] + 3 constraint for import of oxaloacetate wrt carbon balance [chloroplast]

Boundary reactions, cytosol, both ways: Adenosine 5-triphosphate; Adenosine 5-diphosphate; Orthophosphate; Glucose; Oxaloacetate; Phosphoenolpyruvate; Dihydroxyacetone phosphate; Glyceraldehyde 3-phosphate; Malate; Glycolate; 3-Phosphoglycerate; D-Ribulose 5-phosphate; Maltose; D-Xylulose 5-phosphate; D-glycerate; D-Erythrose 4-phosphate; gamma-L-Glutamyl-L-cysteine; 5,6,7,8-Tetrahydrofolate; Ammonia.